A KEGG organism pathway
Organism: Paenibacillus polymyxa SC2 (Prokaryotes > Bacteria > Bacilli > Paenibacillus)
Projected from a reference pathway through KEGG orthologs, so not all of it need apply to this organism.

Reactions:
* 1D-myo-Inositol 3-phosphate => myo-Inositol. 1D-myo-Inositol 3-phosphate + H2O <=> myo-Inositol + Orthophosphate (R01187, EC 3.1.3.25). Catalysed by myo-inositol-1(or 4)-monophosphatase: suhB (PPSC2_04020).
* Inositol 1-phosphate => myo-Inositol. Inositol 1-phosphate + H2O <=> myo-Inositol + Orthophosphate (R01185, EC 3.1.3.25). Catalysed by myo-inositol-1(or 4)-monophosphatase: suhB.
* Glycerone phosphate => D-Glyceraldehyde 3-phosphate. D-Glyceraldehyde 3-phosphate <=> Glycerone phosphate (R01015, EC 5.3.1.1). Catalysed by triosephosphate isomerase (TIM): tpi (PPSC2_00960).
* myo-Inositol 4-phosphate => myo-Inositol. myo-Inositol 4-phosphate + H2O <=> myo-Inositol + Orthophosphate (R01186, EC 3.1.3.25). Catalysed by myo-inositol-1(or 4)-monophosphatase: suhB.
* Phytic acid => D-myo-Inositol 1,2,4,5,6-pentakisphosphate. Phytic acid + H2O <=> D-myo-Inositol 1,2,4,5,6-pentakisphosphate + Orthophosphate (R03371, EC 3.1.3.8). Catalysed by 3-phytase: phy (PPSC2_01355).
* scyllo-Inositol <=> 2,4,6/3,5-Pentahydroxycyclohexanone. scyllo-Inositol + NADP+ <=> 2,4,6/3,5-Pentahydroxycyclohexanone + NADPH + H+ (R09954, EC 1.1.1.-). Catalysed by scyllo-inositol 2-dehydrogenase (NADP+): yulF (PPSC2_04620), PPSC2_12930.

This pathway is Inositol phosphate metabolism - Paenibacillus polymyxa SC2.
KEGG pathway ppm00562
Class: Metabolism > Carbohydrate metabolism
